One subsystem of Rhodosporidium toruloides-GEM_v1.3.0 (ranaabarghout/kinGEMs), a genome-scale metabolic model of Rhodotorula toruloides NP11: 36 reactions and 30 genes.
The model file names no subsystems; reactions are grouped by the subsystem or pathway that their identifiers have in BiGG, VMH, KEGG or MetaCyc, so a group may be only a fragment of its pathway.

reaction | equation | compartment | EC | gene rule | PMID
acetyl-CoA C-acetyltransferase | 2 acetyl-CoA => acetoacetyl-CoA + CoA | cytoplasm | 2.3.1.9 | RHTO_02048 | -
catalase | 2 hydrogen peroxide => 2 H2O + oxygen | cytoplasm | 1.11.1.6 | RHTO_01370 | -
catalase | 2 hydrogen peroxide => 2 H2O + oxygen | peroxisome | 1.11.1.6 | RHTO_01370 or RHTO_02929 | -
citrate to cis-aconitate(3-), cytoplasmic | citrate => cis-aconitate + H2O | cytoplasm | 4.2.1.3 | RHTO_00539 or RHTO_08030 | -
cis-aconitate(3-) to isocitrate | cis-aconitate + H2O => isocitrate | cytoplasm | 4.2.1.3 | RHTO_00539 or RHTO_08030 | -
isocitrate lyase | isocitrate => glyoxylate + succinate | cytoplasm | 4.1.3.1, 4.1.3.30 | RHTO_03507 or RHTO_05768 | -
alanine glyoxylate aminotransferase | glyoxylate + L-alanine => L-glycine + pyruvate | cytoplasm | 2.6.1.44 | RHTO_05191 | -
malate synthase | acetyl-CoA + glyoxylate + H2O => (S)-malate + CoA + H+ | cytoplasm | 2.3.3.9 | RHTO_01459 | -
malate dehydrogenase, cytoplasmic | (S)-malate + NAD => H+ + NADH + oxaloacetate | cytoplasm | 1.1.1.37 | RHTO_03745 | -
formate dehydrogenase | formate + NAD => CO2 + NADH | cytoplasm | 1.2.1.2 | RHTO_06042 | -
glutamine synthetase | ammonium + ATP + L-glutamate => ADP + H+ + L-glutamine + phosphate | cytoplasm | 6.3.1.2 | RHTO_00673 | -
glycine hydroxymethyltransferase | L-serine + THF => 5,10-methylenetetrahydrofolate + H2O + L-glycine | cytoplasm | 2.1.2.1 | RHTO_04131 | -
glycine hydroxymethyltransferase | L-serine + THF => 5,10-methylenetetrahydrofolate + H2O + L-glycine | mitochondrion | 2.1.2.1 | RHTO_04131 | -
glycine cleavage system | L-glycine + NAD + THF => 5,10-methylenetetrahydrofolate + ammonium + CO2 + NADH | mitochondrion | 1.4.4.2, 1.8.1.4, 2.1.2.10 | RHTO_02808 and RHTO_01709 and RHTO_07893 and RHTO_06925 | -
glycine-cleavage complex (lipoamide) | H+ + L-glycine + lipoamide => CO2 + S(8)-aminomethyldihydrolipoamide | mitochondrion | 1.4.4.2, 1.8.1.4, 2.1.2.10 | RHTO_02808 and RHTO_01709 and RHTO_07893 and RHTO_06925 | -
glycine-cleavage system (lipoamide) | S(8)-aminomethyldihydrolipoamide + THF => 5,10-methylenetetrahydrofolate + ammonium + dihydrolipoamide | mitochondrion | 1.4.4.2, 1.8.1.4, 2.1.2.10 | RHTO_02808 and RHTO_01709 and RHTO_07893 and RHTO_06925 | -
glycine-cleavage complex (lipoamide) | dihydrolipoamide + NAD => H+ + lipoamide + NADH | mitochondrion | 1.2.4.2, 1.4.4.2, 1.8.1.4, 2.1.2.10, 2.3.1.61 | (RHTO_02312 and RHTO_07893 and RHTO_04225) or (RHTO_02312 and RHTO_07893 and RHTO_07860) or (RHTO_02808 and RHTO_01709 and RHTO_07893 and RHTO_06925) or RHTO_07860 | -
oxoglutarate dehydrogenase (lipoamide) | 2-oxoglutarate + H+ + lipoamide => CO2 + S(8)-succinyldihydrolipoamide | mitochondrion | 1.2.4.2, 1.8.1.4, 2.3.1.61 | RHTO_02312 and RHTO_07893 and RHTO_07860 | -
oxoglutarate dehydrogenase (dihydrolipoamide S-succinyltransferase) | CoA + S(8)-succinyldihydrolipoamide => dihydrolipoamide + succinyl-CoA | mitochondrion | 1.2.4.2, 1.8.1.4, 2.3.1.61 | RHTO_02312 and RHTO_07893 and RHTO_07860 | -
glycine-cleavage complex (lipoylprotein) | H+ + L-glycine + lipoylprotein => CO2 + S(8)-aminomethyldihydrolipoylprotein | mitochondrion | 1.4.4.2, 1.8.1.4, 2.1.2.10 | RHTO_02808 and RHTO_01709 and RHTO_07893 and RHTO_06925 | -
glycine-cleavage complex (lipoylprotein) | S(8)-aminomethyldihydrolipoylprotein + THF => 5,10-methylenetetrahydrofolate + ammonium + dihydrolipoylprotein | mitochondrion | 1.4.4.2, 1.8.1.4, 2.1.2.10 | RHTO_02808 and RHTO_01709 and RHTO_07893 and RHTO_06925 | -
glycine-cleavage complex (lipoylprotein) | dihydrolipoylprotein + NAD => H+ + lipoylprotein + NADH | mitochondrion | 1.4.4.2, 1.8.1.4, 2.1.2.10 | RHTO_02808 and RHTO_01709 and RHTO_07893 and RHTO_06925 | -
malate dehydrogenase | (S)-malate + NAD => H+ + NADH + oxaloacetate | mitochondrion | 1.1.1.37 | RHTO_04363 | -
2-methylcitrate synthase | H2O + oxaloacetate + propionyl-CoA => 2-methylcitrate + CoA + H+ | mitochondrion | 2.3.3.1 | RHTO_06409 | -
citrate synthase | acetyl-CoA + H2O + oxaloacetate => citrate + CoA + H+ | mitochondrion | 2.3.3.1 | RHTO_06406 | -
citrate to cis-aconitate(3-) | citrate => cis-aconitate + H2O | mitochondrion | 4.2.1.3 | RHTO_00539 or RHTO_08030 | -
cis-aconitate(3-) to isocitrate | cis-aconitate + H2O => isocitrate | mitochondrion | 4.2.1.3 | RHTO_00539 or RHTO_08030 | -
malate synthase | acetyl-CoA + glyoxylate + H2O => (S)-malate + CoA + H+ | peroxisome | 2.3.3.9 | RHTO_01459 | -
malate dehydrogenase, peroxisomal | (S)-malate + NAD => H+ + NADH + oxaloacetate | peroxisome | 1.1.1.37 | RHTO_03745 | -
citrate synthase, peroxisomal | acetyl-CoA + H2O + oxaloacetate => citrate + CoA + H+ | peroxisome | 2.3.3.16 | RHTO_07345 | -
methylisocitrate lyase | (2S,3R)-3-hydroxybutane-1,2,3-tricarboxylic acid => pyruvate + succinate | mitochondrion | 4.1.3.30 | RHTO_03507 or RHTO_05768 | -
pyruvate dehydrogenase | CoA + NAD + pyruvate => acetyl-CoA + CO2 + NADH | mitochondrion | 1.2.4.1, 1.8.1.4, 2.3.1.12 | RHTO_07250 and RHTO_01852 and RHTO_07893 and RHTO_01754 and RHTO_03543 | -
acetyl-CoA C-acetyltransferase | 2 acetyl-CoA => acetoacetyl-CoA + CoA | mitochondrion | 2.3.1.9 | RHTO_02048 | -
tetrahydrofolate aminomethyltransferase | 5,10-methenyl-THF + H2O => 5-formyltetrahydrofolic acid + H+ | mitochondrion | 1.4.4.2, 1.8.1.4, 2.1.2.10 | RHTO_02808 and RHTO_01709 and RHTO_07893 and RHTO_06925 | -
2-enoyl-CoA hydratase (3-hydroxybutanoyl-CoA) | H2O + but-2-enoyl-CoA => (R)-3-hydroxybutanoyl-CoA | peroxisome | 1.1.1.n12, 4.2.1.119 | RHTO_06581 | -
Glycolate:NAD+ oxidoreductase | NAD + glycolate => glyoxylate + H+ + NADH | cytoplasm | 1.1.1.26 | RHTO_05831 | -

Subsystem: Glyoxylate and dicarboxylate metabolism